# Fatty acid metabolism - Rubellicoccus peritrichatus
KEGG pathway puo01212
Organism: Rubellicoccus peritrichatus (Prokaryotes > Bacteria > Verrucomicrobiota > Rubellicoccus)
The steps and any description are KEGG's general ones. This genome's genes are matched to them by orthology.
Class: Pathway map

[Fatty acid biosynthesis, elongation (module M00083, complete in this genome)]
1) Acetyl-[acyl-carrier protein] + Malonyl-[acyl-carrier protein] => Acetoacetyl-[acp]. Acetyl-[acyl-carrier protein] + Malonyl-[acyl-carrier protein] <=> Acetoacetyl-[acp] + CO2 + Acyl-carrier protein (R04355, EC 2.3.1.179, 2.3.1.41). Catalysed by 3-oxoacyl-[acyl-carrier-protein] synthase I: RZN69_03540, RZN69_04420; 3-oxoacyl-[acyl-carrier-protein] synthase II: RZN69_06945, fabF (RZN69_21920).
2) Acetoacetyl-[acp] => (3R)-3-Hydroxybutanoyl-[acyl-carrier protein]. (3R)-3-Hydroxybutanoyl-[acyl-carrier protein] + NADP+ <=> Acetoacetyl-[acp] + NADPH + H+ (R04533, EC 1.1.1.100). Catalysed by 3-oxoacyl-[acyl-carrier protein] reductase: RZN69_07510, RZN69_15605, fabG (RZN69_21910).
3) (3R)-3-Hydroxybutanoyl-[acyl-carrier protein] => But-2-enoyl-[acyl-carrier protein]. (3R)-3-Hydroxybutanoyl-[acyl-carrier protein] <=> But-2-enoyl-[acyl-carrier protein] + H2O (R04428, EC 4.2.1.59). Catalysed by 3-hydroxyacyl-[acyl-carrier-protein] dehydratase: RZN69_13240; UDP-3-O-[3-hydroxymyristoyl] N-acetylglucosamine deacetylase / 3-hydroxyacyl-[acyl-carrier-protein] dehydratase: RZN69_16300.
4) But-2-enoyl-[acyl-carrier protein] => Butyryl-[acp]. Butyryl-[acp] + NAD+ <=> But-2-enoyl-[acyl-carrier protein] + NADH + H+ (R04429, EC 1.3.1.9). Catalysed by enoyl-[acyl-carrier protein] reductase I: RZN69_13245; enoyl-[acyl-carrier protein] reductase / trans-2-enoyl-CoA reductase (NAD+): RZN69_02550. Alternatively: Butyryl-[acp] + NADP+ <=> But-2-enoyl-[acyl-carrier protein] + NADPH + H+ (R04430, EC 1.3.1.10). Catalysed by enoyl-[acyl-carrier protein] reductase I: RZN69_13245.
5) Butyryl-[acp] + Malonyl-[acyl-carrier protein] => 3-Oxohexanoyl-[acp]. Butyryl-[acp] + Malonyl-[acyl-carrier protein] <=> 3-Oxohexanoyl-[acp] + CO2 + Acyl-carrier protein (R04952, EC 2.3.1.179, 2.3.1.41). Catalysed by 3-oxoacyl-[acyl-carrier-protein] synthase I: RZN69_03540, RZN69_04420; 3-oxoacyl-[acyl-carrier-protein] synthase II: RZN69_06945, fabF.
6) 3-Oxohexanoyl-[acp] => (3R)-3-Hydroxyhexanoyl-[acyl-carrier protein]. (3R)-3-Hydroxyhexanoyl-[acyl-carrier protein] + NADP+ <=> 3-Oxohexanoyl-[acp] + NADPH + H+ (R04953, EC 1.1.1.100). Catalysed by 3-oxoacyl-[acyl-carrier protein] reductase: RZN69_07510, RZN69_15605, fabG.
7) (3R)-3-Hydroxyhexanoyl-[acyl-carrier protein] => trans-Hex-2-enoyl-[acp]. (3R)-3-Hydroxyhexanoyl-[acyl-carrier protein] <=> trans-Hex-2-enoyl-[acp] + H2O (R04954, EC 4.2.1.59). Catalysed by 3-hydroxyacyl-[acyl-carrier-protein] dehydratase: RZN69_13240; UDP-3-O-[3-hydroxymyristoyl] N-acetylglucosamine deacetylase / 3-hydroxyacyl-[acyl-carrier-protein] dehydratase: RZN69_16300.
8) trans-Hex-2-enoyl-[acp] => Hexanoyl-[acp]. Hexanoyl-[acp] + NAD+ <=> trans-Hex-2-enoyl-[acp] + NADH + H+ (R04955, EC 1.3.1.9). Catalysed by enoyl-[acyl-carrier protein] reductase I: RZN69_13245; enoyl-[acyl-carrier protein] reductase / trans-2-enoyl-CoA reductase (NAD+): RZN69_02550. Alternatively: Hexanoyl-[acp] + NADP+ <=> trans-Hex-2-enoyl-[acp] + NADPH + H+ (R04956, EC 1.3.1.10). Catalysed by enoyl-[acyl-carrier protein] reductase I: RZN69_13245.
9) Hexanoyl-[acp] + Malonyl-[acyl-carrier protein] => 3-Oxooctanoyl-[acp]. Hexanoyl-[acp] + Malonyl-[acyl-carrier protein] <=> 3-Oxooctanoyl-[acp] + CO2 + Acyl-carrier protein (R04957, EC 2.3.1.179, 2.3.1.41). Catalysed by 3-oxoacyl-[acyl-carrier-protein] synthase I: RZN69_03540, RZN69_04420; 3-oxoacyl-[acyl-carrier-protein] synthase II: RZN69_06945, fabF.
10) 3-Oxooctanoyl-[acp] => (3R)-3-Hydroxyoctanoyl-[acyl-carrier protein]. (3R)-3-Hydroxyoctanoyl-[acyl-carrier protein] + NADP+ <=> 3-Oxooctanoyl-[acp] + NADPH + H+ (R04536, EC 1.1.1.100). Catalysed by 3-oxoacyl-[acyl-carrier protein] reductase: RZN69_07510, RZN69_15605, fabG.
11) (3R)-3-Hydroxyoctanoyl-[acyl-carrier protein] => trans-Oct-2-enoyl-[acp]. (3R)-3-Hydroxyoctanoyl-[acyl-carrier protein] <=> trans-Oct-2-enoyl-[acp] + H2O (R04537, EC 4.2.1.59). Catalysed by 3-hydroxyacyl-[acyl-carrier-protein] dehydratase: RZN69_13240; UDP-3-O-[3-hydroxymyristoyl] N-acetylglucosamine deacetylase / 3-hydroxyacyl-[acyl-carrier-protein] dehydratase: RZN69_16300.
12) trans-Oct-2-enoyl-[acp] => Octanoyl-[acp]. Octanoyl-[acp] + NAD+ <=> trans-Oct-2-enoyl-[acp] + NADH + H+ (R04958, EC 1.3.1.9). Catalysed by enoyl-[acyl-carrier protein] reductase I: RZN69_13245; enoyl-[acyl-carrier protein] reductase / trans-2-enoyl-CoA reductase (NAD+): RZN69_02550. Alternatively: Octanoyl-[acp] + NADP+ <=> trans-Oct-2-enoyl-[acp] + NADPH + H+ (R04959, EC 1.3.1.10). Catalysed by enoyl-[acyl-carrier protein] reductase I: RZN69_13245.
13) Octanoyl-[acp] + Malonyl-[acyl-carrier protein] => 3-Oxodecanoyl-[acp]. Octanoyl-[acp] + Malonyl-[acyl-carrier protein] <=> 3-Oxodecanoyl-[acp] + CO2 + Acyl-carrier protein (R04960, EC 2.3.1.179, 2.3.1.41). Catalysed by 3-oxoacyl-[acyl-carrier-protein] synthase I: RZN69_03540, RZN69_04420; 3-oxoacyl-[acyl-carrier-protein] synthase II: RZN69_06945, fabF.
14) 3-Oxodecanoyl-[acp] => (3R)-3-Hydroxydecanoyl-[acyl-carrier protein]. (3R)-3-Hydroxydecanoyl-[acyl-carrier protein] + NADP+ <=> 3-Oxodecanoyl-[acp] + NADPH (R04534, EC 1.1.1.100). Catalysed by 3-oxoacyl-[acyl-carrier protein] reductase: RZN69_07510, RZN69_15605, fabG.
15) (3R)-3-Hydroxydecanoyl-[acyl-carrier protein] => trans-Dec-2-enoyl-[acp]. (3R)-3-Hydroxydecanoyl-[acyl-carrier protein] <=> trans-Dec-2-enoyl-[acp] + H2O (R04535, EC 4.2.1.59). Catalysed by 3-hydroxyacyl-[acyl-carrier-protein] dehydratase: RZN69_13240; UDP-3-O-[3-hydroxymyristoyl] N-acetylglucosamine deacetylase / 3-hydroxyacyl-[acyl-carrier-protein] dehydratase: RZN69_16300.
16) trans-Dec-2-enoyl-[acp] => Decanoyl-[acp]. Decanoyl-[acp] + NAD+ <=> trans-Dec-2-enoyl-[acp] + NADH + H+ (R04961, EC 1.3.1.9). Catalysed by enoyl-[acyl-carrier protein] reductase I: RZN69_13245; enoyl-[acyl-carrier protein] reductase / trans-2-enoyl-CoA reductase (NAD+): RZN69_02550. Alternatively: Decanoyl-[acp] + NADP+ <=> trans-Dec-2-enoyl-[acp] + NADPH + H+ (R04962, EC 1.3.1.10). Catalysed by enoyl-[acyl-carrier protein] reductase I: RZN69_13245.
17) Decanoyl-[acp] + Malonyl-[acyl-carrier protein] => 3-Oxododecanoyl-[acp]. Decanoyl-[acp] + Malonyl-[acyl-carrier protein] <=> 3-Oxododecanoyl-[acp] + CO2 + Acyl-carrier protein (R04963, EC 2.3.1.179, 2.3.1.41). Catalysed by 3-oxoacyl-[acyl-carrier-protein] synthase I: RZN69_03540, RZN69_04420; 3-oxoacyl-[acyl-carrier-protein] synthase II: RZN69_06945, fabF.
18) 3-Oxododecanoyl-[acp] => (3R)-3-Hydroxydodecanoyl-[acyl-carrier protein]. (3R)-3-Hydroxydodecanoyl-[acyl-carrier protein] + NADP+ <=> 3-Oxododecanoyl-[acp] + NADPH + H+ (R04964, EC 1.1.1.100). Catalysed by 3-oxoacyl-[acyl-carrier protein] reductase: RZN69_07510, RZN69_15605, fabG.
19) (3R)-3-Hydroxydodecanoyl-[acyl-carrier protein] => trans-Dodec-2-enoyl-[acp]. (3R)-3-Hydroxydodecanoyl-[acyl-carrier protein] <=> trans-Dodec-2-enoyl-[acp] + H2O (R04965, EC 4.2.1.59). Catalysed by 3-hydroxyacyl-[acyl-carrier-protein] dehydratase: RZN69_13240; UDP-3-O-[3-hydroxymyristoyl] N-acetylglucosamine deacetylase / 3-hydroxyacyl-[acyl-carrier-protein] dehydratase: RZN69_16300.
20) trans-Dodec-2-enoyl-[acp] => Dodecanoyl-[acyl-carrier protein]. Dodecanoyl-[acyl-carrier protein] + NAD+ <=> trans-Dodec-2-enoyl-[acp] + NADH + H+ (R04724, EC 1.3.1.9). Catalysed by enoyl-[acyl-carrier protein] reductase I: RZN69_13245; enoyl-[acyl-carrier protein] reductase / trans-2-enoyl-CoA reductase (NAD+): RZN69_02550. Alternatively: Dodecanoyl-[acyl-carrier protein] + NADP+ <=> trans-Dodec-2-enoyl-[acp] + NADPH + H+ (R04725, EC 1.3.1.10). Catalysed by enoyl-[acyl-carrier protein] reductase I: RZN69_13245.
21) Dodecanoyl-[acyl-carrier protein] + Malonyl-[acyl-carrier protein] => 3-Oxotetradecanoyl-[acp]. Dodecanoyl-[acyl-carrier protein] + Malonyl-[acyl-carrier protein] <=> 3-Oxotetradecanoyl-[acp] + CO2 + Acyl-carrier protein (R04726, EC 2.3.1.179, 2.3.1.41). Catalysed by 3-oxoacyl-[acyl-carrier-protein] synthase I: RZN69_03540, RZN69_04420; 3-oxoacyl-[acyl-carrier-protein] synthase II: RZN69_06945, fabF.
22) 3-Oxotetradecanoyl-[acp] => (3R)-3-Hydroxytetradecanoyl-[acyl-carrier protein]. (3R)-3-Hydroxytetradecanoyl-[acyl-carrier protein] + NADP+ <=> 3-Oxotetradecanoyl-[acp] + NADPH + H+ (R04566, EC 1.1.1.100). Catalysed by 3-oxoacyl-[acyl-carrier protein] reductase: RZN69_07510, RZN69_15605, fabG.
23) (3R)-3-Hydroxytetradecanoyl-[acyl-carrier protein] => trans-Tetradec-2-enoyl-[acp]. (3R)-3-Hydroxytetradecanoyl-[acyl-carrier protein] <=> trans-Tetradec-2-enoyl-[acp] + H2O (R04568, EC 4.2.1.59). Catalysed by 3-hydroxyacyl-[acyl-carrier-protein] dehydratase: RZN69_13240; UDP-3-O-[3-hydroxymyristoyl] N-acetylglucosamine deacetylase / 3-hydroxyacyl-[acyl-carrier-protein] dehydratase: RZN69_16300.
24) trans-Tetradec-2-enoyl-[acp] => Tetradecanoyl-[acp]. Tetradecanoyl-[acp] + NAD+ <=> trans-Tetradec-2-enoyl-[acp] + NADH + H+ (R04966, EC 1.3.1.9). Catalysed by enoyl-[acyl-carrier protein] reductase I: RZN69_13245; enoyl-[acyl-carrier protein] reductase / trans-2-enoyl-CoA reductase (NAD+): RZN69_02550. Alternatively: Tetradecanoyl-[acp] + NADP+ <=> trans-Tetradec-2-enoyl-[acp] + NADPH + H+ (R04967, EC 1.3.1.10). Catalysed by enoyl-[acyl-carrier protein] reductase I: RZN69_13245.
25) Tetradecanoyl-[acp] + Malonyl-[acyl-carrier protein] => 3-Oxohexadecanoyl-[acp]. Tetradecanoyl-[acp] + Malonyl-[acyl-carrier protein] <=> 3-Oxohexadecanoyl-[acp] + CO2 + Acyl-carrier protein (R04968, EC 2.3.1.179, 2.3.1.41). Catalysed by 3-oxoacyl-[acyl-carrier-protein] synthase I: RZN69_03540, RZN69_04420; 3-oxoacyl-[acyl-carrier-protein] synthase II: RZN69_06945, fabF.
26) 3-Oxohexadecanoyl-[acp] => (3R)-3-Hydroxypalmitoyl-[acyl-carrier protein]. (3R)-3-Hydroxypalmitoyl-[acyl-carrier protein] + NADP+ <=> 3-Oxohexadecanoyl-[acp] + NADPH + H+ (R04543, EC 1.1.1.100). Catalysed by 3-oxoacyl-[acyl-carrier protein] reductase: RZN69_07510, RZN69_15605, fabG.
27) (3R)-3-Hydroxypalmitoyl-[acyl-carrier protein] => trans-Hexadec-2-enoyl-[acp]. (3R)-3-Hydroxypalmitoyl-[acyl-carrier protein] <=> trans-Hexadec-2-enoyl-[acp] + H2O (R04544, EC 4.2.1.59). Catalysed by 3-hydroxyacyl-[acyl-carrier-protein] dehydratase: RZN69_13240; UDP-3-O-[3-hydroxymyristoyl] N-acetylglucosamine deacetylase / 3-hydroxyacyl-[acyl-carrier-protein] dehydratase: RZN69_16300.
28) trans-Hexadec-2-enoyl-[acp] => Hexadecanoyl-[acp]. Hexadecanoyl-[acp] + NAD+ <=> trans-Hexadec-2-enoyl-[acp] + NADH + H+ (R04969, EC 1.3.1.9). Catalysed by enoyl-[acyl-carrier protein] reductase I: RZN69_13245; enoyl-[acyl-carrier protein] reductase / trans-2-enoyl-CoA reductase (NAD+): RZN69_02550. Alternatively: Hexadecanoyl-[acp] + NADP+ <=> trans-Hexadec-2-enoyl-[acp] + NADPH + H+ (R04970, EC 1.3.1.10). Catalysed by enoyl-[acyl-carrier protein] reductase I: RZN69_13245.

[Fatty acid biosynthesis, initiation (module M00082, complete in this genome)]
1) Acetyl-CoA => Malonyl-CoA. ATP + Acetyl-CoA + HCO3- <=> ADP + Orthophosphate + Malonyl-CoA (R00742, EC 6.4.1.2). Catalysed by acetyl-CoA carboxylase, biotin carboxylase subunit: accC (RZN69_02325); acetyl-CoA carboxylase carboxyl transferase subunit alpha: RZN69_10020; acetyl-CoA carboxylase carboxyl transferase subunit beta: accD (RZN69_05615); acetyl-CoA carboxylase biotin carboxyl carrier protein: accB (RZN69_02330).
2) Malonyl-CoA => Malonyl-[acyl-carrier protein]. Malonyl-CoA + Acyl-carrier protein <=> CoA + Malonyl-[acyl-carrier protein] (R01626, EC 2.3.1.39). Catalysed by [acyl-carrier-protein] S-malonyltransferase: fabD (RZN69_20775).
3) From the substrate of step 1: Acetyl-CoA => Acetyl-[acyl-carrier protein]. Reaction R01624. No gene is listed for this step.
4) Acetyl-[acyl-carrier protein] + Malonyl-[acyl-carrier protein] => Acetoacetyl-[acp]. Reaction R04355 (RZN69_03540, RZN69_04420, RZN69_06945, fabF), as in step 1 of module M00083.
- Alternative to steps 3-4: Acetyl-CoA + Malonyl-[acyl-carrier protein] => Acetoacetyl-[acp]. Acetyl-CoA + Malonyl-[acyl-carrier protein] <=> Acetoacetyl-[acp] + CoA + CO2 (R10707, EC 2.3.1.180). Catalysed by 3-oxoacyl-[acyl-carrier-protein] synthase III: RZN69_07520, RZN69_18850.

[Further reactions]
- Hexadecanoic acid => Palmitoyl-CoA. ATP + Hexadecanoic acid + CoA <=> AMP + Palmitoyl-CoA + Diphosphate (R01280, EC 6.2.1.3). Catalysed by long-chain-fatty-acid---CoA ligase: RZN69_05400, RZN69_06260, RZN69_17055.
- Hexadecanoyl-[acp] => 3-Oxostearoyl-[acp]. Hexadecanoyl-[acp] + Malonyl-[acyl-carrier protein] <=> 3-Oxostearoyl-[acp] + Acyl-carrier protein + CO2 (R07762, EC 2.3.1.179, 2.3.1.41). Catalysed by 3-oxoacyl-[acyl-carrier-protein] synthase I: RZN69_03540, RZN69_04420; 3-oxoacyl-[acyl-carrier-protein] synthase II: RZN69_06945, fabF.
- 3-Oxostearoyl-[acp] => (3R)-3-Hydroxyoctadecanoyl-[acyl-carrier protein]. 3-Oxostearoyl-[acp] + NADPH + H+ <=> (3R)-3-Hydroxyoctadecanoyl-[acyl-carrier protein] + NADP+ (R07763, EC 1.1.1.100). Catalysed by 3-oxoacyl-[acyl-carrier protein] reductase: RZN69_07510, RZN69_15605, fabG.
- (3R)-3-Hydroxyoctadecanoyl-[acyl-carrier protein] => (2E)-Octadecenoyl-[acp]. (3R)-3-Hydroxyoctadecanoyl-[acyl-carrier protein] <=> (2E)-Octadecenoyl-[acp] + H2O (R07764, EC 2.3.1.-, 4.2.1.-). Catalysed by 3-hydroxyacyl-[acyl-carrier-protein] dehydratase: RZN69_13240.
- (2E)-Octadecenoyl-[acp] => Octadecanoyl-[acyl-carrier protein]. (2E)-Octadecenoyl-[acp] + NADH + H+ <=> Octadecanoyl-[acyl-carrier protein] + NAD+ (R07765, EC 1.3.1.9). Catalysed by enoyl-[acyl-carrier protein] reductase I: RZN69_13245.
- Links Stearoyl-CoA and Oleoyl-CoA. Stearoyl-CoA + 2 Ferrocytochrome b5 + Oxygen + 2 H+ <=> Oleoyl-CoA + 2 Ferricytochrome b5 + 2 H2O (R02222, EC 1.14.19.1). Catalysed by stearoyl-CoA desaturase (Delta-9 desaturase): RZN69_21925.

[Modules complete in this genome]
- beta-Oxidation, acyl-CoA synthesis (M00086)
- Fatty acid biosynthesis, initiation (M00082)
- Fatty acid biosynthesis, elongation (M00083)
